796_or_mb1_mdr_rdr_dp_mb2_lib_bz_fix (JorgeAEP/JorgeEspejel_MasterThesis): Pentose phosphate pathway
Organism: an organism or community that the file does not name
12 reactions and 15 genes.
The model file names no subsystems; reactions are grouped by the subsystem or pathway that their identifiers have in BiGG, VMH, KEGG or MetaCyc, so a group may be only a fragment of its pathway.

reaction | equation | compartment | EC | gene rule | PMID
Sedoheptulose 1,7-bisphosphate D-glyceraldehyde-3-phosphate-lyase | Sedoheptulose 1,7-bisphosphate ⇌ Dihydroxyacetone phosphate + D-Erythrose 4-phosphate | cytosol | 4.1.2.13 | CPMLCC_02711 | -
Transaldolase | Glyceraldehyde 3-phosphate + Sedoheptulose 7-phosphate ⇌ D-Erythrose 4-phosphate + D-Fructose 6-phosphate | cytosol | 2.2.1.2 | CPMLCC_03609 | -
Transketolase | D-Erythrose 4-phosphate + D-Xylulose 5-phosphate ⇌ D-Fructose 6-phosphate + Glyceraldehyde 3-phosphate | cytosol | 2.2.1.1 | CPMLCC_02890 or CPMLCC_03226 or CPMLCC_03227 or CPMLCC_03603 or CPMLCC_04637 or (CPMLCC_03226 and CPMLCC_04638) or (CPMLCC_03227 and CPMLCC_04637) or (CPMLCC_04637 and CPMLCC_04638) | -
Transketolase | Alpha-D-Ribose 5-phosphate + D-Xylulose 5-phosphate ⇌ Glyceraldehyde 3-phosphate + Sedoheptulose 7-phosphate | cytosol | 2.2.1.1 | CPMLCC_02890 or CPMLCC_03226 or CPMLCC_03227 or CPMLCC_03603 or CPMLCC_04637 or (CPMLCC_03226 and CPMLCC_04638) or (CPMLCC_03227 and CPMLCC_04637) or (CPMLCC_04637 and CPMLCC_04638) | -
Glucose 6-phosphate dehydrogenase | D-Glucose 6-phosphate + Nicotinamide adenine dinucleotide phosphate ⇌ 6-phospho-D-glucono-1,5-lactone + H+ + Nicotinamide adenine dinucleotide phosphate - reduced | cytosol | 1.1.1.363, 1.1.1.49 | CPMLCC_00291 | -
6-phosphogluconolactonase | 6-phospho-D-glucono-1,5-lactone + H2O → 6-Phospho-D-gluconate + H+ | cytosol | 3.1.1.31 | CPMLCC_00292 | -
6-phosphogluconate dehydratase | 6-Phospho-D-gluconate → 2-Dehydro-3-deoxy-D-gluconate 6-phosphate + H2O | cytosol | 4.2.1.12 | CPMLCC_00293 | -
2-dehydro-3-deoxy-phosphogluconate aldolase | 2-Dehydro-3-deoxy-D-gluconate 6-phosphate → Glyceraldehyde 3-phosphate + Pyruvate | cytosol | 4.1.2.14, 4.1.2.55 | CPMLCC_00513 | -
Glucose 6 phosphate isomerase | D-Glucose 6-phosphate ⇌ Beta D glucose 6 phosphate | cytosol | 5.1.3.15, 5.3.1.9 | CPMLCC_03160 | -
Beta-D-Glucose-6-phosphate NADP+ 1-oxoreductase | Beta D glucose 6 phosphate + Nicotinamide adenine dinucleotide phosphate → 6-phospho-D-glucono-1,5-lactone + H+ + Nicotinamide adenine dinucleotide phosphate - reduced | cytosol | 1.1.1.363, 1.1.1.49 | CPMLCC_00291 | -
Ribose-5-phosphate isomerase | Alpha-D-Ribose 5-phosphate ⇌ D-Ribulose 5-phosphate | cytosol | 5.3.1.6 | CPMLCC_02041 | -
Ribulose 5-phosphate 3-epimerase | D-Ribulose 5-phosphate ⇌ D-Xylulose 5-phosphate | cytosol | 5.1.3.1 | CPMLCC_03321 | -

Genes: CPMLCC_00513, CPMLCC_00293, CPMLCC_02711, CPMLCC_00291, CPMLCC_03160, CPMLCC_00292, CPMLCC_03321, CPMLCC_02041, CPMLCC_03609, CPMLCC_02890, CPMLCC_03226, CPMLCC_03227, CPMLCC_03603, CPMLCC_04637, CPMLCC_04638